Pathway: Mismatch repair - Streptomyces sp. S8
KEGG pathway strx03430
Organism: Streptomyces sp. S8 (Prokaryotes > Bacteria > Actinomycetota > Streptomyces)
The steps and any description are KEGG's general ones. This genome's genes are matched to them by orthology.
Only part of this genome's gene assignments is listed here.
Class: Genetic Information Processing > Replication and repair

[Genes]
* A6E92_11260: ATP-dependent DNA helicase PcrA [K03657; EC 5.6.2.4]
